One subsystem of Dehalococcoides ethenogenes 195 (ModelSEED/ProjectNotebooks), a genome-scale metabolic model of Dehalococcoides mccartyi 195: 3 reactions and 1 gene.
The model file names no subsystems; reactions are grouped by the subsystem or pathway that their identifiers have in BiGG, VMH, KEGG or MetaCyc, so a group may be only a fragment of its pathway.

- 2-Oxoglutarate + L-Valine <=> 3-Methyl-2-oxobutanoate + L-Glutamate in the cytosol. L-Valine:2-oxoglutarate aminotransferase (EC 2.6.1.42, 2.6.1.6), encoded by peg_21.
- 2-Oxoglutarate + L-Leucine <=> 4MOP + L-Glutamate in the cytosol. L-Leucine:2-oxoglutarate aminotransferase (EC 2.6.1.42, 2.6.1.6, 2.6.1.67), encoded by peg_21.
- L-Isoleucine + 2-Oxoglutarate <=> 3MOP + L-Glutamate in the cytosol. L-Isoleucine:2-oxoglutarate aminotransferase (EC 2.6.1.42), encoded by peg_21.

Subsystem: Valine, leucine and isoleucine degradation